One subsystem of Staphylococcus_aureus_subsp._aureus_Mu3_SEED_model (yw595/SEED), a genome-scale metabolic model of Staphylococcus aureus subsp. aureus Mu3: 3 reactions and 1 gene.

1. 1D-myo-Inositol 3-phosphate phosphahydrolase, EC 3.1.3.25
   H2O + Inositol 3-phosphate -> Phosphate + H+ + L-Inositol  (cytosol)
   Genes: peg.1014

2. myo-Inositol 1-phosphate phosphahydrolase, EC 3.1.3.25
   H2O + Inositol 1-phosphate -> Phosphate + H+ + L-Inositol  (cytosol)
   Genes: peg.1014

3. myo-Inositol 4-phosphate phosphahydrolase, EC 3.1.3.25
   H2O + Inositol 4-phosphate -> Phosphate + H+ + L-Inositol  (cytosol)
   Genes: peg.1014

Subsystem: Inositol catabolism